# Metabolic pathways - Pseudoalteromonas carrageenovora (part 5 of 8)
KEGG pathway pcar01100
Organism: Pseudoalteromonas carrageenovora (Prokaryotes > Bacteria > other Gammaproteobacteria > Pseudoalteromonas)
Projected from a reference pathway through KEGG orthologs, so not all of it need apply to this organism.

[De novo pyrimidine biosynthesis, glutamine (+ PRPP) => UMP (module M00051, partly present)]
Step 3: N-Carbamoyl-L-aspartate <=> (S)-Dihydroorotate. (S)-Dihydroorotate + H2O <=> N-Carbamoyl-L-aspartate (R01993, EC 3.5.2.3). Catalysed by dihydroorotase: PC2016_1202.
Step 4: (S)-Dihydroorotate <=> Orotate. (S)-Dihydroorotate + Quinone <=> Orotate + Hydroquinone (R01868, EC 1.3.5.2). Catalysed by dihydroorotate dehydrogenase: PC2016_1741.
Step 5: Orotate + 5-Phospho-alpha-D-ribose 1-diphosphate <=> Orotidine 5'-phosphate. Orotidine 5'-phosphate + Diphosphate <=> Orotate + 5-Phospho-alpha-D-ribose 1-diphosphate (R01870, EC 2.4.2.10). Catalysed by orotate phosphoribosyltransferase: PC2016_0274.
Step 6: Orotidine 5'-phosphate <=> UMP. Orotidine 5'-phosphate <=> UMP + CO2 (R00965, EC 4.1.1.23). Catalysed by orotidine-5'-phosphate decarboxylase: PC2016_1494.

[Formaldehyde assimilation, serine pathway (module M00346, partly present)]
Step 1: Glycine <=> L-Serine. 5,10-Methylenetetrahydrofolate + Glycine + H2O <=> Tetrahydrofolate + L-Serine (R00945, EC 2.1.2.1). Catalysed by glycine hydroxymethyltransferase: PC2016_2542.
Step 2: L-Serine <=> Hydroxypyruvate. Reaction R00588. No gene is listed for this step.
Step 3: Hydroxypyruvate <=> D-Glycerate. D-Glycerate + NAD+ <=> Hydroxypyruvate + NADH + H+ (R01388, EC 1.1.1.29, 1.1.1.81). Catalysed by glycerate dehydrogenase: PC2016_2742; glyoxylate/hydroxypyruvate reductase: PC2016_2321.
Step 4: D-Glycerate <=> 2-Phospho-D-glycerate. Reaction R08572. No gene is listed for this step.
Step 5: 2-Phospho-D-glycerate <=> Phosphoenolpyruvate. Reaction R00658 (PC2016_2413), as in step 2 of module M00003.
Step 6: Phosphoenolpyruvate <=> Oxaloacetate. Reaction R00345 (PC2016_3436), as in step 3 of module M00173.
Step 7: Oxaloacetate <=> (S)-Malate. Reaction R00342 (PC2016_2778), as in step 10 of module M00009.
Step 8: (S)-Malate <=> L-Malyl-CoA. Reaction R01256. No gene is listed for this step.
Step 9: L-Malyl-CoA <=> Glyoxylate. Reaction R00473. No gene is listed for this step.
Step 10: Glyoxylate <=> Glycine. Reaction R00588. No gene is listed for this step.

[Tyrosine degradation, tyrosine => homogentisate (module M00044, partly present)]
Step 1: L-Tyrosine <=> 3-(4-Hydroxyphenyl)pyruvate. L-Tyrosine + 2-Oxoglutarate <=> 3-(4-Hydroxyphenyl)pyruvate + L-Glutamate (R00734, EC 2.6.1.1, 2.6.1.9). Catalysed by aspartate aminotransferase: PC2016_2277; histidinol-phosphate aminotransferase: PC2016_3251.
Step 2: 3-(4-Hydroxyphenyl)pyruvate <=> Homogentisate. 3-(4-Hydroxyphenyl)pyruvate + Oxygen <=> Homogentisate + CO2 (R02521, EC 1.13.11.27). Catalysed by 4-hydroxyphenylpyruvate dioxygenase: PC2016_0953.
Step 3: Homogentisate <=> 4-Maleylacetoacetate. Homogentisate + Oxygen <=> 4-Maleylacetoacetate (R02519, EC 1.13.11.5). Catalysed by homogentisate 1,2-dioxygenase: PC2016_3415.
Step 4: 4-Maleylacetoacetate <=> 4-Fumarylacetoacetate (R03181, EC 5.2.1.2). Catalysed by maleylacetoacetate isomerase: PC2016_3416.
Step 5: 4-Fumarylacetoacetate <=> Acetoacetate + Fumarate. Acetoacetate + Fumarate <=> 4-Fumarylacetoacetate + H2O (R01364, EC 3.7.1.2). Catalysed by fumarylacetoacetase: PC2016_0952; fumarylacetoacetate (FAA) hydrolase: PC2016_2091.

[Pantothenate biosynthesis, valine/L-aspartate => pantothenate (module M00119, partly present)]
Step 1: L-Valine <=> 3-Methyl-2-oxobutanoic acid. Reaction R01214 (PC2016_1314), as in step 5 of module M00019.
Step 2: 3-Methyl-2-oxobutanoic acid <=> 2-Dehydropantoate. 5,10-Methylenetetrahydrofolate + 3-Methyl-2-oxobutanoic acid + H2O <=> Tetrahydrofolate + 2-Dehydropantoate (R01226, EC 2.1.2.11). Catalysed by 3-methyl-2-oxobutanoate hydroxymethyltransferase: PC2016_0721.
Step 3: 2-Dehydropantoate <=> (R)-Pantoate. (R)-Pantoate + NADP+ <=> 2-Dehydropantoate + NADPH + H+ (R02472, EC 1.1.1.169). Catalysed by 2-dehydropantoate 2-reductase: PC2016_2460.
Step 4: New starting compound: L-Aspartate <=> beta-Alanine. L-Aspartate <=> beta-Alanine + CO2 (R00489, EC 4.1.1.11). Catalysed by aspartate 1-decarboxylase: PC2016_2480.
Step 5: (R)-Pantoate + beta-Alanine <=> Pantothenate. ATP + (R)-Pantoate + beta-Alanine <=> AMP + Diphosphate + Pantothenate (R02473, EC 6.3.2.1). Catalysed by pantoate--beta-alanine ligase: PC2016_0720.

[Pyrimidine deoxyribonucleotide biosynthesis, UDP => dTTP (module M00938, partly present)]
Step 1: UDP <=> dUDP. Reaction R02018 (PC2016_1483, PC2016_1482), as in step 7 of module M00053.
Step 2: dUDP <=> dUTP. Reaction R02331 (PC2016_3705), as in step 8 of module M00053.
Step 3: dUTP <=> dUMP. Reaction R02100. No gene is listed for this step.
Step 4: dUMP <=> dTMP. dUMP + 5,10-Methylenetetrahydrofolate <=> Dihydrofolate + dTMP (R02101, EC 2.1.1.45). Catalysed by thymidylate synthase: PC2016_2407.
Step 5: dTMP <=> dTDP. ATP + dTMP <=> ADP + dTDP (R02094, EC 2.7.4.9). Catalysed by dTMP kinase: PC2016_1880.
Step 6: dTDP <=> dTTP. ATP + dTDP <=> ADP + dTTP (R02093, EC 2.7.4.6). Catalysed by nucleoside-diphosphate kinase: PC2016_3705.

[ADP-LDmanHep biosynthesis, sedoheptulose-7P => ADP-LDmanHep (module M00064, partly present)]
Step 1: Sedoheptulose 7-phosphate <=> D-glycero-beta-D-manno-Heptose 7-phosphate (R05645, EC 5.3.1.28). Catalysed by D-sedoheptulose 7-phosphate isomerase: PC2016_2511.
Step 2: D-glycero-beta-D-manno-Heptose 7-phosphate <=> D-glycero-beta-D-manno-Heptose 1,7-bisphosphate. ATP + D-glycero-beta-D-manno-Heptose 7-phosphate <=> ADP + D-glycero-beta-D-manno-Heptose 1,7-bisphosphate (R05646, EC 2.7.1.167). Catalysed by D-beta-D-heptose 7-phosphate kinase / D-beta-D-heptose 1-phosphate adenosyltransferase: PC2016_2510.
Step 3: D-glycero-beta-D-manno-Heptose 1,7-bisphosphate <=> D-glycero-beta-D-manno-Heptose 1-phosphate. D-glycero-beta-D-manno-Heptose 1,7-bisphosphate + H2O <=> D-glycero-beta-D-manno-Heptose 1-phosphate + Orthophosphate (R05647, EC 3.1.3.82). Catalysed by D-glycero-D-manno-heptose 1,7-bisphosphate phosphatase: PC2016_2504.
Step 4: D-glycero-beta-D-manno-Heptose 1-phosphate <=> ADP-D-glycero-beta-D-manno-heptose. ATP + D-glycero-beta-D-manno-Heptose 1-phosphate <=> Diphosphate + ADP-D-glycero-beta-D-manno-heptose (R05644, EC 2.7.7.70). Catalysed by D-beta-D-heptose 7-phosphate kinase / D-beta-D-heptose 1-phosphate adenosyltransferase: PC2016_2510.
Step 5: ADP-D-glycero-beta-D-manno-heptose <=> ADP-L-glycero-beta-D-manno-heptose. Reaction R05176. No gene is listed for this step.

[Purine degradation, xanthine => urea (module M00546, partly present)]
Step 1: Xanthine <=> Urate. Reaction R02103 (PC2016_3606, PC2016_3607), as in step 7 of module M00958.
Step 2: Urate <=> 5-Hydroxyisourate. Reaction R02106 or R09514. No gene is listed for this step.
Step 3: 5-Hydroxyisourate <=> 5-Hydroxy-2-oxo-4-ureido-2,5-dihydro-1H-imidazole-5-carboxylate. 5-Hydroxyisourate + H2O <=> 5-Hydroxy-2-oxo-4-ureido-2,5-dihydro-1H-imidazole-5-carboxylate (R06601, EC 3.5.2.17). Catalysed by 5-hydroxyisourate hydrolase: PC2016_3610.
Step 4: 5-Hydroxy-2-oxo-4-ureido-2,5-dihydro-1H-imidazole-5-carboxylate <=> (S)-Allantoin. 5-Hydroxy-2-oxo-4-ureido-2,5-dihydro-1H-imidazole-5-carboxylate <=> (S)-Allantoin + CO2 (R06604, EC 4.1.1.97). Catalysed by 2-oxo-4-hydroxy-4-carboxy-5-ureidoimidazoline decarboxylase: PC2016_3609.
Step 5: (S)-Allantoin <=> Allantoate. (S)-Allantoin + H2O <=> Allantoate (R02425, EC 3.5.2.5). Catalysed by allantoinase: PC2016_3613.
Step 6: Allantoate <=> Urea. Reaction R02422. No gene is listed for this step.

[Arginine succinyltransferase pathway, arginine => glutamate (module M00879, partly present)]
Step 1: L-Arginine <=> N2-Succinyl-L-arginine. Succinyl-CoA + L-Arginine <=> CoA + N2-Succinyl-L-arginine (R00832, EC 2.3.1.109). Catalysed by arginine N-succinyltransferase: PC2016_2944, PC2016_3324.
Step 2: N2-Succinyl-L-arginine <=> N2-Succinyl-L-ornithine. N2-Succinyl-L-arginine + 2 H2O <=> N2-Succinyl-L-ornithine + CO2 + 2 Ammonia (R04189, EC 3.5.3.23). Catalysed by succinylarginine dihydrolase: PC2016_3677.
Step 3: N2-Succinyl-L-ornithine <=> N-Succinyl-L-glutamate 5-semialdehyde. Reaction R04217. No gene is listed for this step.
Step 4: N-Succinyl-L-glutamate 5-semialdehyde <=> N-Succinyl-L-glutamate. N-Succinyl-L-glutamate 5-semialdehyde + NAD+ + H2O <=> N-Succinyl-L-glutamate + NADH + H+ (R05049, EC 1.2.1.71). Catalysed by succinylglutamic semialdehyde dehydrogenase: PC2016_2943, PC2016_3325.
Step 5: N-Succinyl-L-glutamate <=> L-Glutamate. N-Succinyl-L-glutamate + H2O <=> L-Glutamate + Succinate (R00411, EC 3.5.1.96). Catalysed by succinylglutamate desuccinylase: PC2016_1706.

[Phenylalanine biosynthesis, chorismate => phenylpyruvate => phenylalanine (module M00024, partly present)]
Step 1: Chorismate <=> Prephenate (R01715, EC 5.4.99.5). Catalysed by chorismate mutase / prephenate dehydratase: PC2016_2283; chorismate mutase / prephenate dehydrogenase: PC2016_2284.
Step 2: Prephenate <=> Phenylpyruvate. Prephenate <=> Phenylpyruvate + H2O + CO2 (R01373, EC 4.2.1.51). Catalysed by chorismate mutase / prephenate dehydratase: PC2016_2283.
Step 3: Phenylpyruvate <=> L-Phenylalanine. L-Phenylalanine + 2-Oxoglutarate <=> Phenylpyruvate + L-Glutamate (R00694, EC 2.6.1.1, 2.6.1.9). Catalysed by aspartate aminotransferase: PC2016_2277; histidinol-phosphate aminotransferase: PC2016_3251.

[C1-unit interconversion, prokaryotes (module M00140, partly present)]
Step 1: Tetrahydrofolate <=> 5,10-Methylenetetrahydrofolate. Reaction R00945 (PC2016_2542), as in step 1 of module M00346.
Step 2: 5,10-Methylenetetrahydrofolate <=> 5,10-Methenyltetrahydrofolate. 5,10-Methylenetetrahydrofolate + NADP+ <=> 5,10-Methenyltetrahydrofolate + NADPH (R01220, EC 1.5.1.5). Catalysed by methylenetetrahydrofolate dehydrogenase (NADP+) / methenyltetrahydrofolate cyclohydrolase: PC2016_2188.
Step 3: 5,10-Methenyltetrahydrofolate <=> 10-Formyltetrahydrofolate. 5,10-Methenyltetrahydrofolate + H2O <=> 10-Formyltetrahydrofolate + H+ (R01655, EC 3.5.4.9). Catalysed by methylenetetrahydrofolate dehydrogenase (NADP+) / methenyltetrahydrofolate cyclohydrolase: PC2016_2188.
Step 4: 10-Formyltetrahydrofolate <=> Tetrahydrofolate. Reaction R00943. No gene is listed for this step.

[Isoleucine biosynthesis, pyruvate => 2-oxobutanoate (module M00535, partly present)]
Step 1: Pyruvate <=> (R)-2-Methylmalate. Reaction R07399. No gene is listed for this step.
Step 2: (R)-2-Methylmalate <=> 2-Methylmaleate. (R)-2-Methylmalate <=> 2-Methylmaleate + H2O (R03896, EC 4.2.1.35). Catalysed by 3-isopropylmalate/(R)-2-methylmalate dehydratase large subunit: PC2016_0132; 3-isopropylmalate/(R)-2-methylmalate dehydratase small subunit: PC2016_0133.
Step 3: 2-Methylmaleate <=> D-erythro-3-Methylmalate. 2-Methylmaleate + H2O <=> D-erythro-3-Methylmalate (R03898, EC 4.2.1.35). Catalysed by 3-isopropylmalate/(R)-2-methylmalate dehydratase large subunit: PC2016_0132; 3-isopropylmalate/(R)-2-methylmalate dehydratase small subunit: PC2016_0133.
Step 4: D-erythro-3-Methylmalate <=> 2-Oxobutanoate. 2-Oxobutanoate + CO2 + NADH + H+ <=> D-erythro-3-Methylmalate + NAD+ (R00994, EC 1.1.1.85). Catalysed by 3-isopropylmalate dehydrogenase: PC2016_0131.

[Thiamine salvage pathway, HMP/HET => TMP (module M00899, partly present)]
Step 1: 5-(2-Hydroxyethyl)-4-methylthiazole <=> 4-Methyl-5-(2-phosphooxyethyl)thiazole. Reaction R04448. No gene is listed for this step.
Step 2: New starting compound: 4-Amino-5-hydroxymethyl-2-methylpyrimidine <=> 4-Amino-2-methyl-5-(phosphooxymethyl)pyrimidine. ATP + 4-Amino-5-hydroxymethyl-2-methylpyrimidine <=> ADP + 4-Amino-2-methyl-5-(phosphooxymethyl)pyrimidine (R03471, EC 2.7.1.49). Catalysed by hydroxymethylpyrimidine kinase / phosphomethylpyrimidine kinase / thiamine-phosphate diphosphorylase: PC2016_0504.
Step 3: 4-Amino-2-methyl-5-(phosphooxymethyl)pyrimidine <=> 4-Amino-5-hydroxymethyl-2-methylpyrimidine diphosphate. Reaction R04509 (PC2016_0504), as in step 7 of module M00895.
Step 4: 4-Amino-5-hydroxymethyl-2-methylpyrimidine diphosphate + 4-Methyl-5-(2-phosphooxyethyl)thiazole <=> Thiamin monophosphate. 4-Amino-5-hydroxymethyl-2-methylpyrimidine diphosphate + 4-Methyl-5-(2-phosphooxyethyl)thiazole <=> Diphosphate + Thiamin monophosphate (R03223, EC 2.5.1.3). Catalysed by hydroxymethylpyrimidine kinase / phosphomethylpyrimidine kinase / thiamine-phosphate diphosphorylase: PC2016_0504.

[dTDP-D-Fuc4NAc biosynthesis, Glc-1P => dTDP-D-Fuc4NAc (module M01025, partly present)]
Step 1: D-Glucose 1-phosphate <=> dTDP-glucose. dTTP + D-Glucose 1-phosphate <=> Diphosphate + dTDP-glucose (R02328, EC 2.7.7.24). Catalysed by glucose-1-phosphate thymidylyltransferase: PC2016_0417.
Step 2: dTDP-glucose <=> dTDP-4-oxo-6-deoxy-D-glucose. dTDP-glucose <=> dTDP-4-oxo-6-deoxy-D-glucose + H2O (R06513, EC 4.2.1.46). Catalysed by dTDP-glucose 4,6-dehydratase: PC2016_0416.
Step 3: dTDP-4-oxo-6-deoxy-D-glucose <=> dTDP-4-amino-4,6-dideoxy-D-galactose. dTDP-4-amino-4,6-dideoxy-D-galactose + 2-Oxoglutarate <=> dTDP-4-oxo-6-deoxy-D-glucose + L-Glutamate (R04438, EC 2.6.1.59). Catalysed by dTDP-4-amino-4,6-dideoxygalactose transaminase: PC2016_0421.
Step 4: dTDP-4-amino-4,6-dideoxy-D-galactose <=> dTDP-4-acetamido-4,6-dideoxy-alpha-D-galactose. Reaction R10142. No gene is listed for this step.

[C10-C20 isoprenoid biosynthesis, bacteria (module M00364, partly present)]
Step 1: Dimethylallyl diphosphate + Isopentenyl diphosphate <=> Geranyl diphosphate. Dimethylallyl diphosphate + Isopentenyl diphosphate <=> Diphosphate + Geranyl diphosphate (R01658, EC 2.5.1.1). Catalysed by farnesyl diphosphate synthase: PC2016_2530.
Step 2: Geranyl diphosphate + Isopentenyl diphosphate <=> trans,trans-Farnesyl diphosphate. Geranyl diphosphate + Isopentenyl diphosphate <=> Diphosphate + trans,trans-Farnesyl diphosphate (R02003, EC 2.5.1.10). Catalysed by farnesyl diphosphate synthase: PC2016_2530.
Step 3: trans,trans-Farnesyl diphosphate + Isopentenyl diphosphate <=> Geranylgeranyl diphosphate. Reaction R02061. No gene is listed for this step.

[Assimilatory nitrate reduction, nitrate => ammonia (module M00531, partly present)]
Step 1: Nitrate <=> Nitrite. Nitrite + Acceptor + H2O <=> Nitrate + Reduced acceptor (R00798, EC 1.7.99.-). Catalysed by assimilatory nitrate reductase catalytic subunit: PC2016_1838.
Step 2: Nitrite <=> Ammonia. Ammonia + 3 NAD+ + 2 H2O <=> Nitrite + 3 NADH + 3 H+ (R00787, EC 1.7.1.15). Catalysed by nitrite reductase (NADH) large subunit: PC2016_1823, PC2016_1839; nitrite reductase (NADH) small subunit: PC2016_1824.

[Glycogen degradation, glycogen => glucose-6P (module M00855, partly present)]
Step 1: Starch <=> D-Glucose 1-phosphate. Starch + Orthophosphate <=> Amylose + D-Glucose 1-phosphate (R02111, EC 2.4.1.1). Catalysed by glycogen phosphorylase: PC2016_3315; 4-alpha-glucanotransferase: PC2016_3318.
Step 2: D-Glucose 1-phosphate <=> D-Glucose 6-phosphate (R08639, EC 5.4.2.2). Catalysed by phosphoglucomutase: PC2016_1707.

[GDP-DDmanHep biosynthesis, sedoheptulose-7P => GDP-DDmanHep (module M01028, partly present)]
Step 1: Sedoheptulose 7-phosphate <=> D-glycero-alpha-D-manno-Heptose 7-phosphate (R09769, EC 5.3.1.28). Catalysed by D-sedoheptulose 7-phosphate isomerase: PC2016_2511.
Step 2: D-glycero-alpha-D-manno-Heptose 7-phosphate <=> D-glycero-alpha-D-manno-Heptose 1,7-bisphosphate. Reaction R09770. No gene is listed for this step.
Step 3: D-glycero-alpha-D-manno-Heptose 1,7-bisphosphate <=> D-glycero-alpha-D-manno-Heptose 1-phosphate. D-glycero-alpha-D-manno-Heptose 1,7-bisphosphate + H2O <=> D-glycero-alpha-D-manno-Heptose 1-phosphate + Orthophosphate (R09771, EC 3.1.3.83). Catalysed by D-glycero-D-manno-heptose 1,7-bisphosphate phosphatase: PC2016_2504.
Step 4: D-glycero-alpha-D-manno-Heptose 1-phosphate <=> GDP-D-glycero-alpha-D-manno-heptose. Reaction R09772. No gene is listed for this step.

[Further reactions]
- 3-Hydroxypropionyl-CoA <=> Propenoyl-CoA. 3-Hydroxypropionyl-CoA <=> Propenoyl-CoA + H2O (R03045, EC 4.2.1.17). Catalysed by 3-hydroxyacyl-CoA dehydrogenase / enoyl-CoA hydratase / 3-hydroxybutyryl-CoA epimerase: PC2016_2251; 3-hydroxyacyl-CoA dehydrogenase / enoyl-CoA hydratase / 3-hydroxybutyryl-CoA epimerase / enoyl-CoA isomerase: PC2016_0011.
- Propenoyl-CoA <=> Propanoyl-CoA. Propanoyl-CoA + NADP+ <=> Propenoyl-CoA + NADPH + H+ (R00919, EC 1.3.1.-). Catalysed by acrylyl-CoA reductase (NADPH): PC2016_1553.
- 2-Hydroxymuconate semialdehyde <=> 2-Hydroxy-2,4-pentadienoate. 2-Hydroxy-2,4-pentadienoate + Formate <=> 2-Hydroxymuconate semialdehyde + H2O (R02604, EC 3.7.1.9). Catalysed by 2-hydroxymuconate-semialdehyde hydrolase: PC2016_1616.
- 2-Hydroxy-5-methyl-cis,cis-muconic semialdehyde <=> 2-Hydroxy-cis-hex-2,4-dienoate. 2-Hydroxy-5-methyl-cis,cis-muconic semialdehyde + H2O <=> Formate + 2-Hydroxy-cis-hex-2,4-dienoate (R05865, EC 3.7.1.9). Catalysed by 2-hydroxymuconate-semialdehyde hydrolase: PC2016_1616.
- 3-Oxo-OPC8-CoA <=> OPC6-CoA. OPC6-CoA + Acetyl-CoA <=> CoA + 3-Oxo-OPC8-CoA (R07891, EC 2.3.1.16). Catalysed by acetyl-CoA acyltransferase: PC2016_0010, PC2016_2252.
- 3-Oxo-OPC6-CoA <=> OPC4-CoA. OPC4-CoA + Acetyl-CoA <=> CoA + 3-Oxo-OPC6-CoA (R07895, EC 2.3.1.16). Catalysed by acetyl-CoA acyltransferase: PC2016_0010, PC2016_2252.
- 3-Oxo-OPC4-CoA <=> (+)-7-Isojasmonic acid CoA. (+)-7-Isojasmonic acid CoA + Acetyl-CoA <=> CoA + 3-Oxo-OPC4-CoA (R07899, EC 2.3.1.16). Catalysed by acetyl-CoA acyltransferase: PC2016_0010, PC2016_2252.
- 2-Oxoglutarate <=> L-Glutamate. L-Glutamate + NADP+ + H2O <=> 2-Oxoglutarate + Ammonia + NADPH + H+ (R00248, EC 1.4.1.13). Catalysed by glutamate synthase (NADPH) large chain: PC2016_1233; glutamate synthase (NADPH) small chain: PC2016_1234.
- trans-Anhydromevalonate 5-phosphate <=> Isopentenyl phosphate. trans-Anhydromevalonate 5-phosphate <=> Isopentenyl phosphate + CO2 (R12895, EC 4.1.1.126). Catalysed by flavin prenyltransferase: PC2016_2485.
- Phosphoenolpyruvate <=> Pyruvate. ATP + Pyruvate <=> ADP + Phosphoenolpyruvate (R00200, EC 2.7.1.40). Catalysed by pyruvate kinase: PC2016_1462.
- 5-Oxopentanoate <=> Glutarate. 5-Oxopentanoate + NAD+ + H2O <=> Glutarate + NADH + H+ (R02401, EC 1.2.1.20). Catalysed by succinate-semialdehyde dehydrogenase / glutarate-semialdehyde dehydrogenase: PC2016_0405, PC2016_2567, PC2016_3904.
- 1,4-Dihydroxy-2-naphthoyl-CoA <=> 1,4-Dihydroxy-2-naphthoate. 1,4-Dihydroxy-2-naphthoyl-CoA + H2O <=> 1,4-Dihydroxy-2-naphthoate + CoA (R07262, EC 3.1.2.28). Catalysed by 1,4-dihydroxy-2-naphthoyl-CoA hydrolase: PC2016_0151.
- (R)-2-Hydroxyglutarate <=> 2-Oxoglutarate (R13036, EC 1.1.-.-). Catalysed by (R)-2-hydroxyglutarate dehydrogenase: PC2016_3186.
- 2-Phosphoglycolate <=> Glycolate. 2-Phosphoglycolate + H2O <=> Glycolate + Orthophosphate (R01334, EC 3.1.3.18). Catalysed by phosphoglycolate phosphatase: PC2016_0352, PC2016_1891.
- Hydroxypyruvate <=> D-Glycerate. D-Glycerate + NADP+ <=> Hydroxypyruvate + NADPH + H+ (R01392, EC 1.1.1.79, 1.1.1.81). Catalysed by glyoxylate/hydroxypyruvate reductase: PC2016_2321.
- D-Glycerate <=> 3-Phospho-D-glycerate. ATP + D-Glycerate <=> ADP + 3-Phospho-D-glycerate (R01514, EC 2.7.1.31). Catalysed by D-glycerate 3-kinase: PC2016_3361.
- Uridine <=> alpha-D-Ribose 1-phosphate. Uridine + Orthophosphate <=> Uracil + alpha-D-Ribose 1-phosphate (R01876, EC 2.4.2.2, 2.4.2.3). Catalysed by uridine phosphorylase: PC2016_3434; purine/pyrimidine-nucleoside phosphorylase: PC2016_0788.
- Demethylmenaquinol <=> Menaquinol. Demethylmenaquinol + S-Adenosyl-L-methionine <=> Menaquinol + S-Adenosyl-L-homocysteine (R09736, EC 2.1.1.163). Catalysed by demethylmenaquinone methyltransferase / 2-methoxy-6-polyprenyl-1,4-benzoquinol methylase: PC2016_0094.
- Cob(II)yrinate a,c diamide <=> Adenosyl cobyrinate a,c diamide. 2 ATP + 2 Cob(II)yrinate a,c diamide + [Reduced NADPH---hemoprotein reductase] <=> 2 Triphosphate + 2 Adenosyl cobyrinate a,c diamide + [Oxidized NADPH---hemoprotein reductase] (R12184, EC 2.5.1.17). Catalysed by cob(I)alamin adenosyltransferase: PC2016_2686.
- Adenosyl cobyrinate a,c diamide <=> Adenosyl cobyrinate hexaamide. Adenosyl cobyrinate a,c diamide + 4 L-Glutamine + 4 ATP + 4 H2O <=> Adenosyl cobyrinate hexaamide + 4 L-Glutamate + 4 Orthophosphate + 4 ADP (R05225, EC 6.3.5.10). Catalysed by adenosylcobyric acid synthase: PC2016_2687.
- Adenosyl cobyrinate hexaamide <=> Adenosyl cobinamide. ATP + Adenosyl cobyrinate hexaamide + (R)-1-Aminopropan-2-ol <=> ADP + Orthophosphate + Adenosyl cobinamide (R07302, EC 6.3.1.10). Catalysed by adenosylcobinamide-phosphate synthase: PC2016_2632.
- Adenosyl cobyrinate hexaamide <=> Adenosyl cobinamide phosphate. Adenosyl cobyrinate hexaamide + D-1-Aminopropan-2-ol O-phosphate + ATP <=> Adenosyl cobinamide phosphate + ADP + Orthophosphate (R06529, EC 6.3.1.10). Catalysed by adenosylcobinamide-phosphate synthase: PC2016_2632.
- 5-Carboxy-2-pentenoyl-CoA <=> (3S)-3-Hydroxyadipyl-CoA. 5-Carboxy-2-pentenoyl-CoA + H2O <=> (3S)-3-Hydroxyadipyl-CoA (R06942, EC 4.2.1.17). Catalysed by 3-hydroxyacyl-CoA dehydrogenase / enoyl-CoA hydratase / 3-hydroxybutyryl-CoA epimerase: PC2016_2251; 3-hydroxyacyl-CoA dehydrogenase / enoyl-CoA hydratase / 3-hydroxybutyryl-CoA epimerase / enoyl-CoA isomerase: PC2016_0011.
- (3S)-3-Hydroxyadipyl-CoA <=> 3-Oxoadipyl-CoA. (3S)-3-Hydroxyadipyl-CoA + NAD+ <=> 3-Oxoadipyl-CoA + NADH + H+ (R06941, EC 1.1.1.35). Catalysed by 3-hydroxyacyl-CoA dehydrogenase / enoyl-CoA hydratase / 3-hydroxybutyryl-CoA epimerase: PC2016_2251; 3-hydroxyacyl-CoA dehydrogenase / enoyl-CoA hydratase / 3-hydroxybutyryl-CoA epimerase / enoyl-CoA isomerase: PC2016_0011.
- 3-Oxoadipyl-CoA <=> Succinyl-CoA. Succinyl-CoA + Acetyl-CoA <=> CoA + 3-Oxoadipyl-CoA (R00829, EC 2.3.1.16). Catalysed by acetyl-CoA acyltransferase: PC2016_0010, PC2016_2252.
- Coproporphyrin III <=> Fe-coproporphyrin III. Fe-coproporphyrin III + 2 H+ <=> Coproporphyrin III + Fe2+ (R11329, EC 4.99.1.9). Catalysed by protoporphyrin/coproporphyrin ferrochelatase: PC2016_3765.
- 3-Hydroxy-L-kynurenine <=> 3-Hydroxyanthranilate. 3-Hydroxy-L-kynurenine + H2O <=> 3-Hydroxyanthranilate + L-Alanine (R02668, EC 3.7.1.3). Catalysed by kynureninase: PC2016_0052.
- L-Galactose <=> L-Galactono-1,4-lactone. L-Galactose + NAD+ <=> L-Galactono-1,4-lactone + NADH + H+ (R07675, EC 1.1.1.122). Catalysed by D-threo-aldose 1-dehydrogenase: PC2016_3874.
- Oxaloacetate <=> L-Aspartate. L-Aspartate + 2-Oxoglutarate <=> Oxaloacetate + L-Glutamate (R00355, EC 2.6.1.1). Catalysed by aspartate aminotransferase: PC2016_2277.
- Pyruvate <=> L-Alanine. L-Alanine + 2-Oxoglutarate <=> Pyruvate + L-Glutamate (R00258, EC 2.6.1.2). Catalysed by alanine-synthesizing transaminase: PC2016_1370.
- N-Acetyl-L-citrulline <=> L-Citrulline. N-Acetyl-L-citrulline + H2O <=> Acetate + L-Citrulline (R09107, EC 3.5.1.16). Catalysed by acetylornithine deacetylase: PC2016_2479.
- Anthraniloyl-CoA <=> 2-Methylquinolin-4-ol. Anthraniloyl-CoA + 2 Malonyl-CoA <=> 2-Methylquinolin-4-ol + 3 CO2 + 3 CoA (R12049, EC 2.3.1.-). Catalysed by acyl carrier protein: PC2016_1884.
- Indoleglycerol phosphate <=> Indole. Indoleglycerol phosphate <=> Indole + D-Glyceraldehyde 3-phosphate (R02340, EC 4.2.1.20). Catalysed by tryptophan synthase alpha chain: PC2016_1339; tryptophan synthase beta chain: PC2016_1340.
- Acetate <=> Acetyl-CoA. ATP + Acetate + CoA <=> AMP + Diphosphate + Acetyl-CoA (R00235, EC 6.2.1.1). Catalysed by acetyl-CoA synthetase: PC2016_0812.
- 2-Dehydro-3-deoxy-D-gluconate <=> 2-Dehydro-3-deoxy-6-phospho-D-gluconate. ATP + 2-Dehydro-3-deoxy-D-gluconate <=> ADP + 2-Dehydro-3-deoxy-6-phospho-D-gluconate (R01541, EC 2.7.1.45). Catalysed by 2-dehydro-3-deoxygluconokinase: PC2016_1122.
- L-Lysine <=> Cadaverine. L-Lysine <=> Cadaverine + CO2 (R00462, EC 4.1.1.18). Catalysed by lysine decarboxylase: PC2016_3863.
- Thiamin monophosphate <=> Thiamine. Thiamin monophosphate + H2O <=> Thiamine + Orthophosphate (R02135, EC 3.1.3.1, 3.1.3.100). Catalysed by alkaline phosphatase: PC2016_3132, PC2016_3133, PC2016_3240; ribosome biogenesis GTPase / thiamine phosphate phosphatase: PC2016_0508.
- UDP-N-acetyl-alpha-D-glucosamine <=> UDP-2-acetamido-2,6-dideoxy-beta-L-arabino-hexos-4-ulose. UDP-N-acetyl-alpha-D-glucosamine <=> UDP-2-acetamido-2,6-dideoxy-beta-L-arabino-hexos-4-ulose + H2O (R09697, EC 4.2.1.115). Catalysed by UDP-N-acetylglucosamine 4,6-dehydratase: PC2016_0441.
- Starch <=> Maltodextrin. Starch + n H2O <=> (n+1) Maltodextrin (R11261, EC 3.2.1.68). Catalysed by isoamylase: PC2016_3316.
- L-Threonine <=> 2-Oxobutanoate. L-Threonine <=> 2-Oxobutanoate + Ammonia (R00996, EC 4.3.1.19). Catalysed by threonine dehydratase: PC2016_0292.
- S-Adenosyl-L-homocysteine <=> S-Ribosyl-L-homocysteine. S-Adenosyl-L-homocysteine + H2O <=> S-Ribosyl-L-homocysteine + Adenine (R00194, EC 3.2.2.9). Catalysed by adenosylhomocysteine nucleosidase: PC2016_2631.
- L-Tryptophan <=> 7-Chloro-L-tryptophan. L-Tryptophan + FADH2 + Cl- + Oxygen + H+ <=> 7-Chloro-L-tryptophan + FAD + 2 H2O (R09570, EC 1.14.19.9). Catalysed by tryptophan 7-halogenase: PC2016_1297, PC2016_1298, PC2016_1401, PC2016_2965.
- Ammonia <=> L-Glutamine. ATP + L-Glutamate + Ammonia <=> ADP + Orthophosphate + L-Glutamine (R00253, EC 6.3.1.2). Catalysed by glutamine synthetase: PC2016_2990.
- Pseudaminic acid <=> CMP-pseudaminic acid. Pseudaminic acid + CTP <=> CMP-pseudaminic acid + Diphosphate (R09843, EC 2.7.7.81). Catalysed by pseudaminic acid cytidylyltransferase: PC2016_0443.
- (2R)-3-Sulfolactate <=> 3-Sulfopyruvate. (2R)-3-Sulfolactate + NAD+ <=> 3-Sulfopyruvate + NADH + H+ (R07136, EC 1.1.1.37). Catalysed by malate dehydrogenase: PC2016_2778.
- 3-Oxopropanoate <=> Acetyl-CoA. 3-Oxopropanoate + CoA + NAD+ <=> Acetyl-CoA + CO2 + NADH + H+ (R00705, EC 1.2.1.18, 1.2.1.27). Catalysed by malonate-semialdehyde dehydrogenase (acetylating) / methylmalonate-semialdehyde dehydrogenase: PC2016_1522.
- 3-Oxopropanoate <=> Acetyl-CoA. 3-Oxopropanoate + CoA + NADP+ <=> Acetyl-CoA + CO2 + NADPH + H+ (R00706, EC 1.2.1.18). Catalysed by malonate-semialdehyde dehydrogenase (acetylating) / methylmalonate-semialdehyde dehydrogenase: PC2016_1522.
- O-Phospho-L-homoserine <=> L-Threonine. O-Phospho-L-homoserine + H2O <=> L-Threonine + Orthophosphate (R01466, EC 4.2.3.1). Catalysed by threonine synthase: PC2016_2543.
- Reduced FMN <=> FMN. Reduced FMN + NAD+ <=> FMN + NADH + H+ (R05705, EC 1.5.1.41). Catalysed by NAD(P)H-flavin reductase: PC2016_3059.
- 2-Hydroxy-5-carboxymethylmuconate semialdehyde <=> 5-Carboxymethyl-2-hydroxymuconate. 2-Hydroxy-5-carboxymethylmuconate semialdehyde + NAD+ + H2O <=> 5-Carboxymethyl-2-hydroxymuconate + NADH + H+ (R04418, EC 1.1.1.312). Catalysed by 2-hydroxy-4-carboxymuconate semialdehyde hemiacetal dehydrogenase: PC2016_2099.
- 5-Carboxymethyl-2-hydroxymuconate <=> 5-Carboxy-2-oxohept-3-enedioate (R04379, EC 5.3.3.10). Catalysed by 5-carboxymethyl-2-hydroxymuconate isomerase: PC2016_2836.
- 1-Dephospho-KDO2-lipid A <=> 1-PEtN-KDO2-lipid A. Phosphatidylethanolamine + 1-Dephospho-KDO2-lipid A <=> Diacylglycerol + 1-PEtN-KDO2-lipid A (R12202, EC 2.7.8.43). Catalysed by lipid A ethanolaminephosphotransferase: PC2016_0288.
- L-Serine <=> Pyruvate. L-Serine <=> Pyruvate + Ammonia (R00220, EC 4.3.1.17, 4.3.1.19). Catalysed by L-serine dehydratase: PC2016_1189; threonine dehydratase: PC2016_0292.
- 8-Amino-7-(carboxyamino)nonanoate <=> Dethiobiotin. 8-Amino-7-(carboxyamino)nonanoate + ATP <=> Dethiobiotin + ADP + Orthophosphate (R12934, EC 6.3.3.3). Catalysed by dethiobiotin synthetase: PC2016_1677.
- L-Histidine <=> Hercynine. L-Histidine + 3 S-Adenosyl-L-methionine + H+ <=> Hercynine + 3 S-Adenosyl-L-homocysteine (R01169, EC 2.1.1.44). Catalysed by L-histidine Nalpha-methyltransferase: PC2016_1505.
- 1D-myo-Inositol 3-phosphate <=> myo-Inositol. 1D-myo-Inositol 3-phosphate + H2O <=> myo-Inositol + Orthophosphate (R01187, EC 3.1.3.25). Catalysed by myo-inositol-1(or 4)-monophosphatase: PC2016_2845.
- (S)-Malate <=> Pyruvate + CO2. (S)-Malate + NADP+ <=> Pyruvate + CO2 + NADPH + H+ (R00216, EC 1.1.1.40). Catalysed by malate dehydrogenase (oxaloacetate-decarboxylating)(NADP+): PC2016_0335.
- sn-Glycerol 3-phosphate <=> 1-Acyl-sn-glycerol 3-phosphate. sn-Glycerol 3-phosphate + Acyl-CoA <=> 1-Acyl-sn-glycerol 3-phosphate + CoA (R00851, EC 2.3.1.15). Catalysed by glycerol-3-phosphate O-acyltransferase: PC2016_3020.
- 1-Acyl-sn-glycerol 3-phosphate <=> Phosphatidate. Phosphatidate + CoA <=> 1-Acyl-sn-glycerol 3-phosphate + Acyl-CoA (R02241, EC 2.3.1.51). Catalysed by 1-acyl-sn-glycerol-3-phosphate acyltransferase: PC2016_2706.
- (S)-1-Pyrroline-5-carboxylate <=> L-Proline. L-Proline + NAD+ <=> (S)-1-Pyrroline-5-carboxylate + NADH + H+ (R01248, EC 1.5.1.2). Catalysed by pyrroline-5-carboxylate reductase: PC2016_2727.
- Prephenate <=> 3-(4-Hydroxyphenyl)pyruvate. Prephenate + NAD+ <=> 3-(4-Hydroxyphenyl)pyruvate + CO2 + NADH + H+ (R01728, EC 1.3.1.12). Catalysed by chorismate mutase / prephenate dehydrogenase: PC2016_2284.
- Succinate semialdehyde <=> Succinate. Succinate semialdehyde + NAD+ + H2O <=> Succinate + NADH + H+ (R00713, EC 1.2.1.16). Catalysed by succinate-semialdehyde dehydrogenase / glutarate-semialdehyde dehydrogenase: PC2016_0405, PC2016_2567, PC2016_3904.
- Succinate semialdehyde <=> Succinate. Succinate semialdehyde + NADP+ + H2O <=> Succinate + NADPH + H+ (R00714, EC 1.2.1.16, 1.2.1.79). Catalysed by succinate-semialdehyde dehydrogenase / glutarate-semialdehyde dehydrogenase: PC2016_0405, PC2016_2567, PC2016_3904.
- L-Arogenate <=> L-Phenylalanine. L-Arogenate <=> L-Phenylalanine + H2O + CO2 (R00691, EC 4.2.1.51). Catalysed by chorismate mutase / prephenate dehydratase: PC2016_2283.
- UDP-2-acetamido-4-amino-2,4,6-trideoxy-D-galactose <=> UDP-yelosamine. ATP + UDP-2-acetamido-4-amino-2,4,6-trideoxy-D-galactose + 2-Oxoglutarate <=> ADP + Orthophosphate + UDP-yelosamine (R13401, EC 6.3.2.65). Catalysed by UDP-2-acetamido-4-amino-2,4,6-trideoxy-alpha-D-galactose:2-oxoglutarate ligase: PC2016_0418.
